GCA_014131695.1 (dienerlab/2026_strain_course): butanol and isobutanol biosynthesis (engineered)
Organism: an organism or community that the file does not name
27 reactions and 13 genes.

- H+ + Pyruvate + TPP => CO2 + 2-Hydroxyethyl-ThPP in the cytosol. pyruvate:thiamin diphosphate acetaldehydetransferase (decarboxylating) (EC 2.2.1.6), encoded by CP036346_1_2777.
- NAD + Ethanol <=> H+ + NADH + Acetaldehyde in the cytosol. Ethanol:NAD+ oxidoreductase (EC 1.1.1.1), encoded by CP036346_1_1052 or CP036346_1_2607.
- NAD + D-erythro-3-Methylmalate => CO2 + NADH + 2-Oxobutyrate in the cytosol. (2R,3S)-3-methylmalate:NAD+ oxidoreductase (EC 1.1.1.85), encoded by CP036346_1_2779.
- NAD + Glycerol <=> H+ + NADH + D-Glyceraldehyde in the cytosol. Glycerol:NAD+ oxidoreductase (EC 1.1.1.1), encoded by CP036346_1_1052 or CP036346_1_1631 or CP036346_1_1653 or CP036346_1_1708 or CP036346_1_2367 or CP036346_1_2369 or CP036346_1_2607 or CP036346_1_593 or CP036346_1_594 or CP036346_1_595.
- NAD + Retinol <=> H+ + NADH + Retinal in the cytosol. Retinol:NAD+ oxidoreductase (EC 1.1.1.1), encoded by CP036346_1_1052 or CP036346_1_2607.
- NADH + Mevaldate => NAD + Mevalonic acid in the cytosol. (R)-Mevalonate:NAD+ oxidoreductase (EC 1.1.1.1), encoded by CP036346_1_1052 or CP036346_1_2607.
- H+ + NADH + Propanal <=> NAD + Optal in the cytosol. Propane-1,3-diol:NAD+ 1-oxidoreductase (EC 1.1.1.1), encoded by CP036346_1_1052 or CP036346_1_2607.
- NAD + 2-phenylethanol <=> H+ + NADH + alpha-Tolualdehyde in the cytosol. Phenylethylalcohol:NAD+ oxidoreductase (EC 1.1.1.1), encoded by CP036346_1_1052 or CP036346_1_2607.
- H+ + NADH + Butanal <=> NAD + n-Butanol in the cytosol. rxn02527 (EC 1.1.1.-), encoded by CP036346_1_1052 or CP036346_1_1915 or CP036346_1_2607.
- H+ + 3MOP => CO2 + 2-Methylbutanal in the cytosol. (3S)-3-Methyl-2-oxopentanoate carboxy-lyase (EC 4.1.1.72), no gene assigned.
- NAD + Tyrosol <=> H+ + NADH + 4-Hydroxyphenylacetaldehyde in the cytosol. 4-Hydroxyphenylethanol:NAD+ oxidoreductase (EC 1.1.1.1), encoded by CP036346_1_1052 or CP036346_1_2607.
- NAD + 3-Isopropylmalate <=> H+ + NADH + 2-isopropyl-3-oxosuccinate in the cytosol. 3-Isopropylmalate:NAD+ oxidoreductase (EC 1.1.1.85), encoded by CP036346_1_2779.
- NAD + 5beta-Cholestane-3alpha,7alpha,26-triol <=> H+ + NADH + 3alpha,7alpha-Dihydroxy-5beta-cholestan-26-al in the cytosol. rxn03282 (EC 1.1.1.1), encoded by CP036346_1_1052 or CP036346_1_2607.
- NAD + 3,4-Dihydroxyphenylethyleneglycol <=> H+ + NADH + 3,4-Dihydroxymandelaldehyde in the cytosol. 3,4-Dihydroxyphenylethyleneglycol:NAD+ oxidoreductase (EC 1.1.1.1), encoded by CP036346_1_1052 or CP036346_1_2607.
- NAD + Isoamyl alcohol <=> H+ + NADH + 3-Methylbutanal in the cytosol. 3-Methylbutanol:NAD(P) oxidoreductase (EC 1.1.1.1), encoded by CP036346_1_1052 or CP036346_1_2607.
- NAD + 1-Naphthalenemethanol <=> H+ + NADH + 1-Naphthaldehyde in the cytosol. 1-hydroxymethylnaphthalene:NAD+ oxidoreductase (EC 1.1.1.1), encoded by CP036346_1_1052 or CP036346_1_2607.
- NAD + (2-Naphthyl)methanol <=> H+ + NADH + 2-Naphthaldehyde in the cytosol. (2-naphthyl)methanol:NAD+ oxidoreductase (EC 1.1.1.1), encoded by CP036346_1_1052 or CP036346_1_2607.
- H+ + NADH + Chloral hydrate => H2O + NAD + Trichloroethanol in the cytosol. Trichloroethanol:NAD+ oxidoreductase (EC 1.1.1.1), encoded by CP036346_1_1052 or CP036346_1_2607.
- NAD + 3-Isopropylmalate => CO2 + NADH + 4MOP in the cytosol. 3-isopropylmalate dehydrogenase (EC 1.1.1.85), encoded by CP036346_1_2779.
- H+ + 4MOP => CO2 + 3-Methylbutanal in the cytosol. 4-Methyl-2-oxopentanoate decarboxylase (EC 4.1.1.72), no gene assigned.
- H+ + NADH + Aldophosphamide <=> NAD + Alcophosphamide in the cytosol. alcophosphamide:NAD+ oxidoreductase (EC 1.1.1.1), encoded by CP036346_1_1052 or CP036346_1_2607.
- NAD + 2-Phenyl-1,3-propanediol monocarbamate <=> H+ + NADH + 3-Carbamoyl-2-phenylpropionaldehyde in the cytosol. 2-phenyl-1,3-propanediol monocarbamate:NAD+ oxidoreductase (EC 1.1.1.1), encoded by CP036346_1_1052 or CP036346_1_2607.
- NAD + 4-Hydroxy-5-phenyltetrahydro-1,3-oxazin-2-one <=> H+ + NADH + 5-Phenyl-1,3-oxazinane-2,4-dione in the cytosol. 4-hydroxy-5-phenyltetrahydro-1,3-oxazin-2-one:NAD+ oxidoreductase (EC 1.1.1.1), encoded by CP036346_1_1052 or CP036346_1_2607.
- CO2 + 2-methylpropanal => H+ + 3-Methyl-2-oxobutanoate in the cytosol. 3-Methyl-2-oxobutanoate decarboxylase (EC 4.1.1.72), no gene assigned.
- H+ + NADH + 2-methylpropanal => NAD + Isobutyl alcohol in the cytosol. aldehyde dehydrogenase (isobutyl alcohol, NAD) (EC 1.1.1.1), encoded by CP036346_1_1052 or CP036346_1_2607.
- NAD + trans-3-Chloro-2-propene-1-ol <=> H+ + NADH + 3-Chloroallyl aldehyde in the cytosol. trans-3-Chloro-2-propene-1-ol:NAD+ oxidoreductase (EC 1.1.1.1), encoded by CP036346_1_1052 or CP036346_1_2607.
- NAD + cis-3-Chloro-2-propene-1-ol <=> H+ + NADH + cis-3-Chloroallyl aldehyde in the cytosol. cis-3-Chloro-2-propene-1-ol:NAD+ oxidoreductase (EC 1.1.1.1), encoded by CP036346_1_1052 or CP036346_1_2607.

Genes: CP036346_1_2777, CP036346_1_1052, CP036346_1_2607, CP036346_1_2779, CP036346_1_1631, CP036346_1_1653, CP036346_1_1708, CP036346_1_2367, CP036346_1_2369, CP036346_1_593, CP036346_1_594, CP036346_1_595, CP036346_1_1915